pyrimidine deoxyribonucleosides degradation in an organism or community that the file does not name
Subsystem of filtered-Reactions.tbl (DriesClose/Validation-PaRMMoSaHN), a genome-scale metabolic model of an organism or community that the file does not name. It holds 6 reactions and 2 genes.

1. thymidine:phosphate deoxy-alpha-D-ribosyltransferase (rxn01146_c0), EC 2.4.2.2, 2.4.2.4
   Phosphate + Thymidine <=> Thymine + deoxyribose-1-phosphate  (cytosol)
   Genes: BCPNCO_08025

2. Deoxyguanosine:orthophosphate ribosyltransferase (rxn01446_c0), EC 2.4.2.2, 2.4.2.4
   Phosphate + Deoxyguanosine <=> Guanine + deoxyribose-1-phosphate  (cytosol)
   Genes: BCPNCO_08025 or BCPNCO_10610

3. deoxyuridine:orthophosphate 2-deoxy-D-ribosyltransferase (rxn01799_c0), EC 2.4.2.2, 2.4.2.4
   Phosphate + Deoxyuridine <=> Uracil + deoxyribose-1-phosphate  (cytosol)
   Genes: BCPNCO_08025 or BCPNCO_10610

4. Deoxyinosine:orthophosphate ribosyltransferase (rxn01985_c0), EC 2.4.2.2, 2.4.2.4
   Phosphate + Deoxyinosine <=> HYXN + deoxyribose-1-phosphate  (cytosol)
   Genes: BCPNCO_08025 or BCPNCO_10610

5. 5-fluorodeoxyuridine:phosphate deoxy-alpha-D-ribosyltransferase (rxn11758_c0), EC 2.4.2.2, 2.4.2.4
   deoxyribose-1-phosphate + 5-FU <=> Phosphate + Floxuridine  (cytosol)
   Genes: BCPNCO_08025

6. 5'-deoxy-5-fluorouridine:phosphate deoxy-alpha-D-ribosyltransferase (rxn11750_c0), EC 2.4.2.2, 2.4.2.4
   Phosphate + Doxifluridine <=> 5-FU + 5-Deoxyribose-1-phosphate  (cytosol)
   Genes: BCPNCO_08025